One subsystem of AGORA2 Escherichia coli KTE44, a genome-scale metabolic model of Escherichia coli KTE44, version 2.01: 10 reactions and 7 genes.

- N-Acetyl-D-galactosaminyl-1,4-beta-N-acetylneuraminyl-2,3-alpha-D- galactosyl-1,4-beta-D-glucosylceramide + H2O <-> N-acetylneuraminate + GA2 in the cytosol. N-Acetyl-D-galactosaminyl-(N-acetylneuraminyl)-D-galactosyl-D-glucosylceramide Hydrolase, encoded by WP_000871504.1.
- beta-D-Galactosyl-1,4-beta-D-glucosylceramide + N-acetylneuraminate <-> alpha-N-acetylneuraminosyl-(2->3)-beta-D-galactosyl-(1->4)-beta-D-glucosylceramide(1-) + H2O in the cytosol. (N-Acetylneuraminyl)-D-galactosyl-D-glucosylceramide hydrolase, encoded by WP_000871504.1.
- beta-D-Galactosyl-1,4-beta-D-glucosylceramide + H2O <-> D-Galactose + D-glucosyl-N-acylsphingosine in the cytosol. beta-D-Galactosyl-1,4-beta-D-glucosylceramide galactohydrolase, encoded by WP_001529749.1 or WGI_RS20080.
- beta-D-Galactosyl-1,4-beta-D-glucosylceramide + H2O <-> beta D-Galactose + D-glucosyl-N-acylsphingosine in the cytosol. beta-D-Galactosyl-1,4-beta-D-glucosylceramide galactohydrolase, encoded by WP_001529749.1 or WGI_RS20080.
- N-acetylneuraminosyl-D-galactosyl-N-acetyl-D-galactosaminyl-(N-acetylneuraminosyl)-D-galactosyl-D-glucosylceramide dianion + H2O -> N-acetylneuraminate + ganglioside GM1 in the cytosol. Sialidase, Cytosol (Neu2), encoded by WP_000871504.1.
- H+ + Palmitoyl-CoA (n-C16:0CoA) + L-serine -> (2S)-1-hydroxy-3-oxooctadecan-2-aminium + CO2 + CoA in the cytosol. Serine C-Palmitoyltransferase (EC 2.3.1.50), encoded by WP_000184811.1.
- N-methylethanolaminium phosphate(1-) + S-Adenosyl-L-methionine <-> Phosphodimethylethanolamine + S-Adenosyl-L-homocysteine + 2 H+ in the cytosol. S-Adenosyl-L-Methionine:Methylethanolamine Phosphate N-Methyltransferase (EC 2.1.1.103), encoded by WP_000139042.1.
- Phosphodimethylethanolamine + S-Adenosyl-L-methionine <-> S-Adenosyl-L-homocysteine + choline phosphate(1-) in the cytosol. S-Adenosyl-L-Methionine:Phosphodimethylethanolamine N-Methyltransferase (EC 2.1.1.103), encoded by WP_000139042.1.
- H2O + sphingomyelin betaine -> choline phosphate(1-) + N-acylsphingosine + H+ in the cytosol. Sphingomyelin Phosphodiesterase (EC 3.1.4.12), encoded by WGI_RS22875.
- N-acylsphingosine + Phosphatidylcholine -> diglyceride + sphingomyelin betaine in the cytosol. Sphingomyelin Synthase (Homo Sapiens), encoded by WP_000461657.1.

Genes: WP_000871504.1, WP_001529749.1, WGI_RS20080, WGI_RS22875, WP_000184811.1, WP_000461657.1, WP_000139042.1

Subsystem: Sphingolipid metabolism